Cardiolipin Biosynthesis CL(8:0/13:0/a-13:0/i-15:0) (SMP0671007)

Organism: Rattus norvegicus
Category: Metabolite Pathway / Metabolic
Propagated by homology from SMP0228672

Description:
Cardiolipin (CL) is an important component of the inner mitochondrial membrane where it constitutes about 20% of the total lipid composition. It is essential for the optimal function of numerous enzymes that are involved in mitochondrial energy metabolism (Wikipedia). Cardiolipin biosynthesis occurs mainly in the mitochondria, but there also exists an alternative synthesis route for CDP-diacylglycerol that takes place in the endoplasmic reticulum. This second route may supplement this pathway. All membrane-localized enzymes are coloured dark green in the image. First, dihydroxyacetone phosphate (or glycerone phosphate) from glycolysis is used by the cytosolic enzyme glycerol-3-phosphate dehydrogenase [NAD(+)] to synthesize sn-glycerol 3-phosphate. Second, the mitochondrial outer membrane enzyme glycerol-3-phosphate acyltransferase esterifies an acyl-group to the sn-1 position of sn-glycerol 3-phosphate to form 1-acyl-sn-glycerol 3-phosphate (lysophosphatidic acid or LPA). Third, the enzyme 1-acyl-sn-glycerol-3-phosphate acyltransferase converts LPA into phosphatidic acid (PA or 1,2-diacyl-sn-glycerol 3-phosphate) by esterifying an acyl-group to the sn-2 position of the glycerol backbone. PA is then transferred to the inner mitochondrial membrane to continue cardiolipin synthesis. Fourth, magnesium-dependent phosphatidate cytidylyltransferase catalyzes the conversion of PA into CDP-diacylglycerol. Fifth, CDP-diacylglycerol--glycerol-3-phosphate 3-phosphatidyltransferase synthesizes phosphatidylglycerophosphate (PGP). Sixth, phosphatidylglycerophosphatase and protein-tyrosine phosphatase dephosphorylates PGP to form phosphatidylglycerol (PG). Last, cardiolipin synthase catalyzes the synthesis of cardiolipin by transferring a phosphatidyl group from a second CDP-diacylglycerol to PG. It requires a divalent metal cation cofactor.

References:
PMID 15057822, PMID 22673903, PMID 15489334, PMID 15632090